agita_genomic (mishakula-group/Dechloromonas_agitata_GSM): cyanide degradation
Organism: an organism or community that the file does not name
3 reactions.

- HCN-c0 + L-Cysteine-c0 <=> H+-c0 + H2S-c0 + L-3-Cyanoalanine-c0 in the cytosol. Cysteine hydrogen-sulfide-lyase (adding HCN) (EC 4.4.1.9), no gene assigned.
- L-Cysteine-c0 + HCN-c0 => H+-c0 + H2S-c0 + L-3-Cyanoalanine-c0 in the cytosol. L-cysteine hydrogen-sulfide-lyase (adding HCN) (EC 4.4.1.9), no gene assigned.
- D-Cysteine-c0 + HCN-c0 => H+-c0 + H2S-c0 + L-3-Cyanoalanine-c0 in the cytosol. Cysteine hydrogen-sulfide-lyase (adding HCN) (EC 4.4.1.9), no gene assigned.